Cardiolipin Biosynthesis CL(i-15:0/i-22:0/i-24:0/a-25:0) (PW619595)

Organism: Bos taurus
Category: Metabolic
Propagated by homology from PW516172

Summary:
Cardiolipin (CL) is an important component of the inner mitochondrial membrane where it constitutes about 20% of the total lipid composition. It is essential for the optimal function of numerous enzymes that are involved in mitochondrial energy metabolism (Wikipedia). Cardiolipin biosynthesis occurs mainly in the mitochondria, but there also exists an alternative synthesis route for CDP-diacylglycerol that takes place in the endoplasmic reticulum. This second route may supplement this pathway. All membrane-localized enzymes are coloured dark green in the image. First, dihydroxyacetone phosphate (or glycerone phosphate) from glycolysis is used by the cytosolic enzyme glycerol-3-phosphate dehydrogenase [NAD(+)] to synthesize sn-glycerol 3-phosphate. Second, the mitochondrial outer membrane enzyme glycerol-3-phosphate acyltransferase esterifies an acyl-group to the sn-1 position of sn-glycerol 3-phosphate to form 1-acyl-sn-glycerol 3-phosphate (lysophosphatidic acid or LPA). Third, the enzyme 1-acyl-sn-glycerol-3-phosphate acyltransferase converts LPA into phosphatidic acid (PA or 1,2-diacyl-sn-glycerol 3-phosphate) by esterifying an acyl-group to the sn-2 position of the glycerol backbone. PA is then transferred to the inner mitochondrial membrane to continue cardiolipin synthesis. Fourth, magnesium-dependent phosphatidate cytidylyltransferase catalyzes the conversion of PA into CDP-diacylglycerol. Fifth, CDP-diacylglycerol--glycerol-3-phosphate 3-phosphatidyltransferase synthesizes phosphatidylglycerophosphate (PGP). Sixth, phosphatidylglycerophosphatase and protein-tyrosine phosphatase dephosphorylates PGP to form phosphatidylglycerol (PG). Last, cardiolipin synthase catalyzes the synthesis of cardiolipin by transferring a phosphatidyl group from a second CDP-diacylglycerol to PG. It requires a divalent metal cation cofactor.

Proteins:
Glycerol-3-phosphate dehydrogenase [NAD(+)], cytoplasmic (GPD1, Q5EA88); Glycerol-3-phosphate dehydrogenase [NAD(+)], cytoplasmic (GPD1, Q2HJE6); Phosphatidate cytidylyltransferase 2 (CDS2, A0JNC1); CDP-diacylglycerol--glycerol-3-phosphate 3-phosphatidyltransferase, mitochondrial (PGS1, Q2KJ28); Glycerol-3-phosphate acyltransferase; 1-Acyl-sn-glycerol-3-phosphate acyltransferase epsilon; Phosphatidylglycerophosphatase and protein-tyrosine phosphatase 1; Cardiolipin synthase

Genes in the diagram:
GPAM, AGPAT4, PTPMT1, CRLS1

Metabolites:
CDP-DG(i-15:0/i-22:0); CDP-DG(i-24:0/a-25:0); Coenzyme A; Cytidine monophosphate; Cytidine triphosphate; Dihydroxyacetone phosphate; Glycerol 3-phosphate; Hydrogen Ion; Isodocosanoyl-CoA; Isopentadecanoyl-CoA; LysoPA(i-15:0/0:0); NAD; NADH; PG(16:0/16:0); Phosphate; Pyrophosphate; Water

Reactions among these elements:
1. Dihydroxyacetone phosphate + NADH => Glycerol 3-phosphate + NAD; enzyme: Glycerol-3-phosphate dehydrogenase [NAD(+)], cytoplasmic (GPD1)
2. Isopentadecanoyl-CoA + Glycerol 3-phosphate => Coenzyme A + LysoPA(i-15:0/0:0); enzyme: Glycerol-3-phosphate acyltransferase